A KEGG organism pathway
Organism: Chlamydia psittaci RD1 (Prokaryotes > Bacteria > Chlamydiota > Chlamydia)
Projected from a reference pathway through KEGG orthologs, so not all of it need apply to this organism.

Reactions
Succinate + Quinone => Fumarate + Hydroquinone. Quinone + Succinate <=> Hydroquinone + Fumarate (R02164, EC 1.3.5.1). Catalysed by succinate dehydrogenase flavoprotein subunit: sdhA (Cpsi_9541); succinate dehydrogenase iron-sulfur subunit: sdhB (Cpsi_9531); succinate dehydrogenase cytochrome b subunit: sdhC (Cpsi_9551).

Other genes on the map
Cpsi_6551: putative cytochrome D ubiquinol oxidase, subunit I [K00425; EC 7.1.1.7]
Cpsi_6541: putative cytochrome D ubiquinol oxidase, subunit II [K00426; EC 7.1.1.7]
atpA (Cpsi_6681): putative V-type ATP synthase alpha chain [K02117; EC 7.1.2.2, 7.2.2.1]
atpB (Cpsi_6671): putative V-type ATP synthase beta chain [K02118]
atpD (Cpsi_6661): putative V-type ATP synthase subunit D [K02120]
Cpsi_6701: putative V-type ATP synthase subunit E [K02121]
atpI (Cpsi_6651): putative V-type sodium ATP synthase subunit I [K02123]
atpK (Cpsi_6641): putative V-type sodium ATP synthase subunit K [K02124]
Cpsi_8321: putative inorganic pyrophosphatase [K01507; EC 3.6.1.1]

The pathway described above: Oxidative phosphorylation - Chlamydia psittaci RD1
KEGG pathway chr00190
Class: Metabolism > Energy metabolism
